Terpenoid backbone biosynthesis in Hyperthermus butylicus (strain DSM 5456 / JCM 9403)
Subsystem of Path2Models BMID000000140823, a genome-scale metabolic model of Hyperthermus butylicus (strain DSM 5456 / JCM 9403). It holds 10 reactions and 14 genes.
The model assigns no subsystems; reactions are grouped by the KEGG pathway of their KEGG reaction, so a group may be only a fragment of its pathway. Arrows are two-way because the pipeline did not curate directions.

- H(+) + CoA + (3S)-3-hydroxy-3-methylglutaryl-CoA(5-) ⇌ acetoacetyl-CoA(4-) + H2O + acetyl-CoA(4-) in the intracellular. acetyl-CoA:acetoacetyl-CoA C-acetyltransferase (thioester-hydrolysing, carboxymethyl-forming) (EC 2.3.3.10, 4.1.3.5), encoded by HBUT_RS07995 [Hbut_1527]. KEGG R01978.
- H(+) + (R)-5-phosphonatomevalonate(3-) + ADP ⇌ ATP + (R)-mevalonate in the intracellular. ATP:(R)-mevalonate 5-phosphotransferase (EC 2.7.1.36), encoded by mvk [Hbut_0877] or MetaCyc_GC56_877_MONOMER. KEGG R02245.
- 2 H(+) + (3S)-3-hydroxy-3-methylglutaryl-CoA(5-) + 2 NADPH ⇌ CoA + (R)-mevalonate + 2 NADP(+) in the intracellular. (R)-Mevalonate:NADP+ oxidoreductase (CoA acylating) (EC 1.1.1.34), encoded by hmgA [Hbut_1531] or MetaCyc_GC56_1531_MONOMER. KEGG R02082.
- 2 H(+) + 2 NADH(2-) + (3S)-3-hydroxy-3-methylglutaryl-CoA(5-) ⇌ CoA + (R)-mevalonate + 2 NAD(+) in the intracellular. (R)-Mevalonate:NAD+ oxidoreductase (CoA-acetylating) (EC 1.1.1.88), encoded by hmgA [Hbut_1531]. KEGG R02081.
- Dimethylallyl diphosphate ⇌ Isopentenyl diphosphate in the intracellular. Isopentenyl-diphosphate delta3-delta2-isomerase (EC 5.3.3.2), encoded by fni [Hbut_0539] or MetaCyc_GC56_539_MONOMER. KEGG R01123.
- Dimethylallyl diphosphate + Isopentenyl diphosphate ⇌ Geranyl diphosphate + diphosphate(3-) in the intracellular. GPPSYN-RXN (EC 2.5.1.1, 2.5.1.10, 2.5.1.29), encoded by HBUT_RS02805 [Hbut_0540] or MetaCyc_GC56_1335_MONOMER or MetaCyc_GC56_1488_MONOMER or MetaCyc_GC56_540_MONOMER. KEGG R01658.
- Geranyl diphosphate + Isopentenyl diphosphate ⇌ diphosphate(3-) + Farnesyl diphosphate in the intracellular. Geranyl-diphosphate:isopentenyl-diphosphate geranyltrans-transferase (EC 2.5.1.1, 2.5.1.10, 2.5.1.29), encoded by HBUT_RS02805 [Hbut_0540] or MetaCyc_GC56_1335_MONOMER or MetaCyc_GC56_1488_MONOMER. KEGG R02003.
- Farnesyl diphosphate + Isopentenyl diphosphate ⇌ diphosphate(3-) + Geranylgeranyl diphosphate in the intracellular. trans,trans-Farnesyl-diphosphate:isopentenyl-diphosphate farnesyltranstransferase (EC 2.5.1.29), encoded by HBUT_RS02805 [Hbut_0540] or MetaCyc_GC56_17_MONOMER. KEGG R02061.
- H(+) + Geranylgeranyl diphosphate + 7 Isopentenyl diphosphate ⇌ 7 diphosphate(3-) + tritrans,heptacis-undecaprenyl diphosphate in the intracellular. geranylgeranyl-diphosphate:isopentenyl-diphosphate cistransferase (adding 7 isopentenyl units) (EC 2.5.1.89), encoded by uppS [Hbut_1087]. KEGG R09730.
- Farnesyl diphosphate + 8 Isopentenyl diphosphate ⇌ 8 diphosphate(3-) + Undecaprenyl diphosphate in the intracellular. (2E,6E)-farnesyl-diphosphate:isopentenyl-diphosphate cistransferase (adding 8 isopentenyl units) (EC 2.5.1.31), encoded by MetaCyc_GC56_1087_MONOMER. KEGG R06447.

Genes: HBUT_RS07995, mvk, MetaCyc_GC56_877_MONOMER, hmgA, MetaCyc_GC56_1531_MONOMER, fni, MetaCyc_GC56_539_MONOMER, HBUT_RS02805, MetaCyc_GC56_1335_MONOMER, MetaCyc_GC56_1488_MONOMER, MetaCyc_GC56_540_MONOMER, MetaCyc_GC56_17_MONOMER, uppS, MetaCyc_GC56_1087_MONOMER